De Novo Triacylglycerol Biosynthesis TG(10:0/21:0/a-13:0) (SMP0101410, PW102450)

Organism: Mus musculus
Category: Metabolic

Reactions and transport:
1. NADH + Dihydroxyacetone phosphate + Hydrogen Ion => NAD + Glycerol 3-phosphate; enzyme: Glycerol-3-phosphate dehydrogenase [NAD(+)], cytoplasmic (Gpd1)
2. Decanoyl-CoA + Glycerol 3-phosphate => Coenzyme A + LPA(10:0/0:0); enzyme: Glycerol-3-phosphate acyltransferase 1, mitochondrial (Gpam)
3. Transport: LPA(10:0/0:0) [Mitochondrial Outer Membrane] => LPA(10:0/0:0) [Endoplasmic Reticulum Membrane]
4. Heneicosanoyl-CoA + LPA(10:0/0:0) => Coenzyme A + PA(10:0/21:0); enzyme: 1-acyl-sn-glycerol-3-phosphate acyltransferase beta (Agpat2)
5. Water + PA(10:0/21:0) => DG(10:0/21:0/0:0) + Phosphate; enzyme: Phosphatidate phosphatase LPIN1 (Lpin1)
6. Anteisotridecanoyl-CoA + DG(10:0/21:0/0:0) => Coenzyme A + TG(10:0/21:0/a-13:0); enzyme: Diacylglycerol O-acyltransferase 1 (Dgat1)

Linked pathways:
Glycolysis via Dihydroxyacetone phosphate

Proteins:
Diacylglycerol O-acyltransferase 1 (Dgat1, Q9Z2A7); Glycerol-3-phosphate acyltransferase 1, mitochondrial (Gpam, Q61586); Phosphatidate phosphatase LPIN1 (Lpin1, Q91ZP3); 1-acyl-sn-glycerol-3-phosphate acyltransferase beta (Agpat2, Q8K3K7); Glycerol-3-phosphate dehydrogenase [NAD(+)], cytoplasmic (Gpd1, P13707)

Metabolites:
Anteisotridecanoyl-CoA; Coenzyme A; DG(10:0/21:0/0:0); Decanoyl-CoA; Dihydroxyacetone phosphate; Glycerol 3-phosphate; Heneicosanoyl-CoA; Hydrogen Ion; LPA(10:0/0:0); NAD; NADH; PA(10:0/21:0); Phosphate; TG(10:0/21:0/a-13:0); Water

Summary:
A triglyceride (TG, triacylglycerol, TAG, or triacylglyceride) is an ester derived from glycerol and three fatty acids. Triglycerides are the main constituents of body fat in humans and other animals, as well as vegetable fat. They are also present in the blood to enable the bidirectional transference of adipose fat and blood glucose from the liver, and are a major component of human skin oils (Wikipedia). De novo biosynthesis of triglycerides is also known as the phosphatidic acid pathway, and it is mainly associated with the liver and adipose tissue. All membrane-localized enzymes are coloured dark green in the image. First, dihydroxyacetone phosphate (or glycerone phosphate) from glycolysis is used by the cytosolic enzyme glycerol-3-phosphate dehydrogenase [NAD(+)] to synthesize sn-glycerol 3-phosphate. Second, the mitochondrial outer membrane enzyme glycerol-3-phosphate acyltransferase esterifies an acyl-group to the sn-1 position of sn-glycerol 3-phosphate to form 1-acyl-sn-glycerol 3-phosphate (lysophosphatidic acid or LPA). The next three steps are localized to the endoplasmic reticulum membrane. The enzyme 1-acyl-sn-glycerol-3-phosphate acyltransferase converts LPA into phosphatidic acid (1,2-diacyl-sn-glycerol 3-phosphate) by esterifying an acyl-group to the sn-2 position of the glycerol backbone. Next, magnesium-dependent phosphatidate phosphatase catalyzes the conversion of phosphatidic acid into diacylglycerol. Last, the enzyme diacylglycerol O-acyltransferase synthesizes triacylglycerol from diacylglycerol and a fatty acyl-CoA.